Cardiolipin Biosynthesis CL(i-14:0/i-13:0/i-14:0/a-13:0)[rac] (SMP0386327)

Organism: Homo sapiens
Category: Metabolic

Reactions among these elements
1. Dihydroxyacetone phosphate + NADH => Glycerol 3-phosphate + NAD; catalyst: Glycerol-3-phosphate dehydrogenase [NAD(+)], cytoplasmic (GPD1)
2. Isotetradecanoyl-CoA + Glycerol 3-phosphate => Coenzyme A + LysoPA(i-14:0/0:0); catalyst: Glycerol-3-phosphate acyltransferase (GPAM)
3. LysoPA(i-14:0/0:0) + Isotridecanoyl-CoA => PA(i-14:0/i-13:0) + Coenzyme A; catalyst: 1-Acyl-sn-glycerol-3-phosphate acyltransferase epsilon (AGPAT5)
4. Cytidine triphosphate + PA(i-14:0/i-13:0) => Pyrophosphate + CDP-DG(i-14:0/i-13:0); catalyst: Phosphatidate cytidylyltransferase 2 (CDS2)
5. CDP-DG(i-14:0/i-13:0) + Glycerol 3-phosphate => PGP(i-14:0/i-13:0) + Cytidine monophosphate; catalyst: CDP-diacylglycerol--glycerol-3-phosphate 3-phosphatidyltransferase, mitochondrial (PGS1)

Proteins
Glycerol-3-phosphate dehydrogenase [NAD(+)], cytoplasmic (GPD1, P21695); 1-Acyl-sn-glycerol-3-phosphate acyltransferase epsilon (AGPAT5, Q9NUQ2); Phosphatidate cytidylyltransferase 2 (CDS2, O95674); CDP-diacylglycerol--glycerol-3-phosphate 3-phosphatidyltransferase, mitochondrial (PGS1, Q32NB8); Phosphatidylglycerophosphatase and protein-tyrosine phosphatase 1 (PTPMT1, Q8WUK0); Cardiolipin synthase (CRLS1, Q9UJA2); Glycerol-3-phosphate acyltransferase

Genes in the diagram
GPAM

Metabolites
CDP-DG(i-14:0/a-13:0); CDP-DG(i-14:0/i-13:0); Coenzyme A; Cytidine monophosphate; Cytidine triphosphate; Dihydroxyacetone phosphate; Glycerol 3-phosphate; Hydrogen Ion; Isotetradecanoyl-CoA; Isotridecanoyl-CoA; LysoPA(i-14:0/0:0); NAD; NADH; PA(i-14:0/i-13:0); PG(16:0/16:0); PGP(i-14:0/i-13:0); Phosphate; Pyrophosphate; Water

Summary
Cardiolipin (CL) is an important component of the inner mitochondrial membrane where it constitutes about 20% of the total lipid composition. It is essential for the optimal function of numerous enzymes that are involved in mitochondrial energy metabolism (Wikipedia). Cardiolipin biosynthesis occurs mainly in the mitochondria, but there also exists an alternative synthesis route for CDP-diacylglycerol that takes place in the endoplasmic reticulum. This second route may supplement this pathway. All membrane-localized enzymes are coloured dark green in the image. First, dihydroxyacetone phosphate (or glycerone phosphate) from glycolysis is used by the cytosolic enzyme glycerol-3-phosphate dehydrogenase [NAD(+)] to synthesize sn-glycerol 3-phosphate. Second, the mitochondrial outer membrane enzyme glycerol-3-phosphate acyltransferase esterifies an acyl-group to the sn-1 position of sn-glycerol 3-phosphate to form 1-acyl-sn-glycerol 3-phosphate (lysophosphatidic acid or LPA). Third, the enzyme 1-acyl-sn-glycerol-3-phosphate acyltransferase converts LPA into phosphatidic acid (PA or 1,2-diacyl-sn-glycerol 3-phosphate) by esterifying an acyl-group to the sn-2 position of the glycerol backbone. PA is then transferred to the inner mitochondrial membrane to continue cardiolipin synthesis. Fourth, magnesium-dependent phosphatidate cytidylyltransferase catalyzes the conversion of PA into CDP-diacylglycerol. Fifth, CDP-diacylglycerol--glycerol-3-phosphate 3-phosphatidyltransferase synthesizes phosphatidylglycerophosphate (PGP). Sixth, phosphatidylglycerophosphatase and protein-tyrosine phosphatase dephosphorylates PGP to form phosphatidylglycerol (PG). Last, cardiolipin synthase catalyzes the synthesis of cardiolipin by transferring a phosphatidyl group from a second CDP-diacylglycerol to PG. It requires a divalent metal cation cofactor.

References
PMID 16678169, PMID 21173190, PMID 22409430, PMID 16460752, PMID 24549054, PMID 7772607, PMID 14702039, PMID 17974005